bin_009 (David-Lee86/min-com-choc): 2-methyladeninyl adenosylcobamide biosynthesis from adenosylcobinamide-GDP
Organism: an organism or community that the file does not name
3 reactions and 7 genes.

1. RXN-19316
   β-nicotinate D-ribonucleotide + 2-methyladenine → nicotinate + 2-methyladenine ribotide phosphate + H+  (cytosol)
   Genes: bin_009_contig21_130154_131197_-

2. RXN-19318
   adenosylcobinamide-GDP + 2-methyladenine ribotide phosphate → Coα-[α-(2-methyladenin-9-yl)]-Coβ-adenosylcobamide 5'-phosphate + GMP + H+  (cytosol)
   Genes: (bin_009_contig21_129619_130044_-) or (bin_009_contig21_129349_129609_-)

3. RXN-19319
   Coα-[α-(2-methyladenin-9-yl)]-Coβ-adenosylcobamide 5'-phosphate + H2O → Coα-[α-(2-methyladenin-7-yl)]-Coβ-adenosylcobamide + phosphate  (cytosol)
   Genes: (bin_009_contig21_114698_114982_+) or (bin_009_contig6_32252_32923_-) or (bin_009_contig21_114384_114788_+) or (bin_009_contig21_121059_121502_-)